Glutathione metabolism in Escherichia coli 97 0003
Subsystem of AGORA2 Escherichia coli 97 0003, a genome-scale metabolic model of Escherichia coli 97 0003, version 2.01. It holds 12 reactions and 24 genes.

1. Alanyl Aminopeptidase (Cys-Gly), EC 3.4.11.1, 3.4.11.2, 3.4.11.23, 3.4.13.-, 3.4.13.18
   L-cysteinylglycine + Water → L-cysteine + Glycine  (cytosol)
   Genes: (WP_001018194.1 or EC970003_RS22010) or EC970003_RS00040 or EC970003_RS09480 or EC970003_RS18045 or EC970003_RS21535 or (EC970003_RS26725 or EC970003_RS26730) or (WP_000133587.1 or EC970003_RS08630) or (EC970003_RS26725 or EC970003_RS23205 or EC970003_RS26730)
   Rhea 28786; KEGG R00899; MetaNetX MNXR95828

2. Gamma-Glutamylcysteine Synthetase, EC 6.3.2.2
   ATP + L-cysteine + L-glutamate → ADP + gamma-L-Glutamyl-L-cysteine + proton + hydrogenphosphate  (cytosol)
   Genes: EC970003_RS08000 or WP_000611787.1
   Rhea 13288; KEGG R00894; MetaNetX MNXR100074

3. Glutathione Synthetase, EC 6.3.2.3
   ATP + gamma-L-Glutamyl-L-cysteine + Glycine → ADP + Reduced glutathione + proton + hydrogenphosphate  (cytosol)
   Genes: EC970003_RS06660 or WP_000593272.1
   Rhea 13560; KEGG R00497; MetaNetX MNXR100450

4. Glutathione: 15-HPETE oxidoreductase
   15(S)-HPETE(1-) + 2 Reduced glutathione ⇌ Oxidized glutathione + Water + (15S)-15-Hydroxy-5,8,11-cis-13-trans-eicosatetraenoate  (cytosol)
   Genes: WP_001154193.1 or EC970003_RS13155

5. glutathione disulfide reductase, EC 1.8.1.7
   2 Reduced glutathione + Nicotinamide adenine dinucleotide phosphate ⇌ Oxidized glutathione + proton + Nicotinamide adenine dinucleotide phosphate - reduced  (cytosol)
   Genes: EC970003_RS04200
   MetaNetX MNXR2826

6. Glutathione Peroxidase, EC 1.11.1.9
   2 Reduced glutathione + Hydrogen peroxide → Oxidized glutathione + 2 Water  (cytosol)
   Genes: (WP_001154193.1 or EC970003_RS13155) or (EC970003_RS13155 or WP_001154193.1)
   MetaNetX MNXR2828

7. Glutathione:poly(4-glutamyl-cysteinyl)glycine 4-glutamylcysteinyltransferase
   (gamma-Glutamylcysteine)n-glycine + Reduced glutathione ⇌ [Glu(-Cys)]n+1-Gly + Glycine  (cytosol)
   Genes: WP_000595064.1

8. 5-Oxoproline Amidohydrolase (ATP-Hydrolysing) (Ir), EC 3.5.2.9
   5-oxoprolinate + ATP + 2 Water → ADP + L-glutamate + proton + hydrogenphosphate  (cytosol)
   Genes: EC970003_RS06705 or WP_000105566.1
   MetaNetX MNXR33124

9. (5-Glutamyl)-peptide:amino-acid 5-glutamyltransferase, EC 2.3.2.2
   L-3-Cyanoalanine + L-glutamate + proton ⇌ gamma-Glutamyl-beta-cyanoalanine + Water  (cytosol)
   Genes: EC970003_RS04595
   MetaNetX MNXR74185

10. (5-Glutamyl)-peptide:amino-acid 5-glutamyltransferase, EC 2.3.2.2
   L-3-Cyanoalanine + L-glutamate + 2 proton → gamma-Glutamyl-3-aminopropiononitrile + Carbon dioxide + Water  (cytosol)
   Genes: EC970003_RS04595
   MetaNetX MNXR79647

11. Gamma-glutamyltransferase, EC 2.3.2.2
   L-cysteinylglycine + L-glutamate → Reduced glutathione + Water  (cytosol)
   Genes: EC970003_RS04595
   MetaNetX MNXR31648

12. trypanothione:hydroperoxide oxidoreductase
   N1,N8-Bis(glutathionyl)spermidine + Hydroperoxide ⇌ Water + ROH + Trypanothione disulfide  (cytosol)
   Genes: WP_000152320.1 or WP_001068682.1